Bifidobacterium dentium ATCC 27678 (cgj-tang/MAMBO_MCMC_run), a genome-scale metabolic model of Bifidobacterium dentium ATCC 27678: subsystems with one or two reactions
The model file names no subsystems; reactions are grouped by the subsystem or pathway that their identifiers have in BiGG, VMH, KEGG or MetaCyc, so a group may be only a fragment of its pathway.

- 4-Hydroxybutanoate + NAD+ <=> H+ + NADH + Succinic semialdehyde in the cytosol. 4-Hydroxybutanoate:NAD+ oxidoreductase (EC 1.1.1.61), encoded by 6666666.58910.peg.823 [g6].
Subsystem: Butanoate metabolism

- 4-nitrophenyl phosphate(2-) + H2O => H+ + phosphate + 4-Hydroxynitrobenzene, p-Nitrophenol in the cytosol. 4-Nitrophenyl phosphate phosphohydrolase (EC 3.1.3.1, 3.1.3.2, 3.1.3.41), encoded by 6666666.58910.peg.784 [g8].
Subsystem: Aminobenzoate degradation

- 5-amino-1-(5-phospho-D-ribosyl)imidazole-4-carboxylate + H+ => 5-amino-1-(5-phospho-D-ribosyl)imidazole + CO2 in the cytosol. 5aizc decarboxylase (EC 4.1.1.21), encoded by 6666666.58910.peg.28 [g9] or 6666666.58910.peg.29 [g10].
Subsystem: Purine catabolism

- formaldehyde + D-ribulose 5-phosphate(2-) <=> D-arabino-6-Phospho-hex-3-ulose in the cytosol. D-arabino-3-Hexulose 6-phosphate formaldehyde-lyase (EC 4.1.2.43), encoded by 6666666.58910.peg.715 [g18].
- D-arabino-6-Phospho-hex-3-ulose <=> D-Fructose 6-phosphate in the cytosol. 6-phospho-3-hexuloisomerase (EC 5.3.1.27), encoded by 6666666.58910.peg.714 [g12].
Subsystem: Methane metabolism

- acetoacetate + ATP + CoA => Acetoacetyl-CoA + AMP + Diphosphate in the cytosol. Acetoacetyl-CoA:acetate CoA-transferase (EC 6.2.1.16), encoded by 6666666.58910.peg.1072 [g14] or 6666666.58910.peg.1756 [g15] or 6666666.58910.peg.1911 [g16] or 6666666.58910.peg.1761 [g17].
Subsystem: Propanoate metabolism

- 4-Aminobutanal + H2O + NADP+ <=> 4-Aminobutanoate + 2 H+ + NADPH in the cytosol. 4-Aminobutyraldehyde:nad[c]+ oxidoreductase (EC 1.2.1.3), encoded by 6666666.58910.peg.830 [g13].
Subsystem: beta-Alanine metabolism

- N-acetyl-D-glucosamine <=> N-acetyl-D-mannosamine in the cytosol. N-acetylglucosamine 2-epimerase (EC 5.1.3.8), encoded by 6666666.58910.peg.1435 [g22].
- Phosphoenolpyruvate + UDP-N-acetyl-alpha-D-glucosamine(2-) <=> phosphate + UDP-N-acetyl-3-O-(1-carboxyvinyl)-D-glucosamine in the cytosol. UDP-N-acetylglucosamine 1-carboxyvinyltransferase (EC 2.5.1.7), encoded by 6666666.58910.peg.458 [g465].
Subsystem: Aminosugar metabolism

- H+ + pyruvate + Thiamine diphosphate => CO2 + Hydroxy ethyl Thiamin diphosphate in the cytosol. pyruvatethiamin diphosphate acetaldehydetransferase (EC 2.2.1.6), encoded by 6666666.58910.peg.415 [g27] and 6666666.58910.peg.416 [g28].
Subsystem: Energy Production and Conversion

- 5-amino-1-(5-phospho-D-ribosyl)imidazole + H2O => 4-Amino-5-hydroxymethyl-2-methylpyrimidine + glycolaldehyde + 0.5 O2 + phosphate in the cytosol. 4-amino-5-hydroxymethyl-2-methylpyrimidine synthetase, encoded by 6666666.58910.peg.1375 [g53].
- ATP + Thiamin => AMP + H+ + Thiamine diphosphate in the cytosol. Thiamin pyrophosphokinase (EC 2.7.6.2) (EC 4.2.3.1), encoded by 6666666.58910.peg.1459 [g457].
Subsystem: Thiamine metabolism

- Allophanate + H2O + 3 H+ => 2 CO2 + 2 Ammonium in the cytosol. allophanate hydrolase (EC 3.5.1.54), encoded by 6666666.58910.peg.628 [g70] and 6666666.58910.peg.628 [g70].
- CO2 + H2O <=> H+ + Bicarbonate in the cytosol. carboxylic acid dissociation (EC 4.2.1.1), encoded by 6666666.58910.peg.709 [g267].
Subsystem: Nitrogen metabolism

- amylose (n=300 repeat units, alpha-1,4-glc) + 199 H2O => 100 D-glucose + 100 Maltose in the extracellular. amylose hydrolysis by alpha-1,4-amylase (EC 3.2.1.1), no gene assigned.
Subsystem: Starch metabolism

- chorismate + Ammonium => anthranilate + H2O + H+ + pyruvate in the cytosol. anthranilate synthase 2 (EC 4.1.3.27), encoded by 6666666.58910.peg.1771 [g75] and 6666666.58910.peg.692 [g38].
- N-(5-Phospho-D-ribosyl)anthranilate <=> 1-(2-Carboxyphenylamino)-1-deoxy-D-ribulose 5-phosphate in the cytosol. phosphoribosylanthranilate isomerase (EC 5.3.1.24), encoded by 6666666.58910.peg.1395 [g398].
Subsystem: Phenylalanine, tyrosine and tryptophan biosynthesis

- Arabinotriose + 2 H2O => 3 L-arabinose in the extracellular. arabinotriose arabinosidase (EC 3.2.1.55), encoded by 6666666.58910.peg.870 [g76] or 6666666.58910.peg.82 [g77].
- H2O + Stachyose <=> D-Galactose + Raffinose in the cytosol. a-galactosidase (stachyose) (EC 3.2.1.22), encoded by 6666666.58910.peg.253 [g223] or 6666666.58910.peg.909 [g224] or 6666666.58910.peg.505 [g225] or 6666666.58910.peg.599 [g226] or 6666666.58910.peg.860 [g227].
Subsystem: Plant polysaccharide degradation

- ADP [cytosol] + 4 H+ [extracellular] + phosphate [cytosol] => ATP [cytosol] + H2O [cytosol] + 3 H+ [cytosol]. ATP synthase (four protons for one ATP) (EC 3.6.3.14), encoded by 6666666.58910.peg.1033 [g112] and 6666666.58910.peg.1035 [g113] and 6666666.58910.peg.1034 [g114] and 6666666.58910.peg.1038 [g115] and 6666666.58910.peg.1037 [g116] and 6666666.58910.peg.1036 [g117] and 6666666.58910.peg.1032 [g118] and 6666666.58910.peg.1039 [g119].
- Reduced ferredoxin + NADP+ <=> Oxidized ferredoxin + H+ + NADPH in the cytosol. ferredoxin oxidoreductase (EC 1.18.1.2), encoded by 6666666.58910.peg.668 [g213].
Subsystem: Respiration

- Biotinyl-5'-AMP + Diphosphate => ATP + Biotin + H+ in the cytosol. biotin-[acetyl-CoA-carboxylase] ligase, irreversible (EC 6.2.1.11, 6.3.4.9, 6.3.4.10, 6.3.4.11, 6.3.4.15), encoded by 6666666.58910.peg.378 [g120].
- Holocarboxylase (biotin covalent bound to Lys residue of apoC) + ATP + Bicarbonate => ADP + Carboxybiotin-carboxyl-carrier protein + H+ + phosphate in the cytosol. biotin-carboxyl-carrier-protein:carbon-dioxide ligase (ADP-forming), encoded by (6666666.58910.peg.627 [g136] or 6666666.58910.peg.376 [g137]) and (6666666.58910.peg.627 [g136] or 6666666.58910.peg.376 [g137]) and 6666666.58910.peg.378 [g120].
Subsystem: Biotin metabolism

- 2 Ferrocytochrome C [cytosol] + 6 H+ [cytosol] + 0.5 O2 [cytosol] => 2 Ferricytochrome c [cytosol] + H2O [cytosol] + 4 H+ [extracellular]. cytochrome-c oxidase (H+/e- = 2) (EC 1.9.3.1), encoded by 6666666.58910.peg.2183 [g152].
Subsystem: Membrane bioenergetics

- CTP + H2O + H+ => Ammonium + UTP in the cytosol. dCTP deaminase (EC 3.5.4.13), encoded by 6666666.58910.peg.905 [g162].
- ITP(3-) + Uridine => H+ + IDP(3-) + UMP in the cytosol. Uridine kinase (ITP:Uridine) (EC 3.2.1.18), encoded by 6666666.58910.peg.2121 [g157].
Subsystem: Pyrimidine metabolism

- 2-Demethylmenaquinone 7 + CO2 + NADH + Diphosphate => 1,4-Dihydroxy-2-naphthoate + all-trans-Heptaprenyl diphosphate + NAD+ in the cytosol. 1,4-dihydroxy-2-naphthoate polyprenyltransferase (EC 2.5.1.74), no gene assigned.
Subsystem: Coenzymes and prosthetic groups

- Dihydroneopterin => 2-Amino-4-hydroxy-6-hydroxymethyl-7,8-dihydropteridine + glycolaldehyde in the cytosol. dihydroneopterin aldolase (EC 4.1.2.25), encoded by 6666666.58910.peg.190 [g174].
- 2-Amino-4-hydroxy-6-hydroxymethyl-7,8-dihydropteridine + 4-Aminobenzoate => Dihydropteroate + H2O in the cytosol. dihydropteroate synthase (EC 2.5.1.15), encoded by 6666666.58910.peg.191 [g181].
Subsystem: Folate biosynthesis

- ATP + CoA + tetradecanoate (n-C14:0) <=> AMP + Diphosphate + Tetradecanoyl-CoA (n-C14:0CoA) in the cytosol. fatty-acid--CoA ligase (tetradecanoate) (EC 6.2.1.3), encoded by 6666666.58910.peg.1072 [g14] or 6666666.58910.peg.1756 [g15] or 6666666.58910.peg.1911 [g16] or 6666666.58910.peg.1761 [g17].
Subsystem: Fatty Acid Degradation

- Fe2+ + Protoporphyrin => 2 H+ + Protoheme in the cytosol. Ferrochelatase, cytosol, no gene assigned.
Subsystem: Heme synthesis

- 4 Fe2+ + 4 H+ + O2 => 4 Fe3+ + 2 H2O in the cytosol. ferroxidase (EC 1.16.3.1), encoded by 6666666.58910.peg.711 [g207].
Subsystem: Porphyrin and chlorophyll metabolism

- ATP + Glycine + 5-Phospho-beta-D-ribosylamine => ADP + N1-(5-Phospho-D-ribosyl)glycinamide + H+ + phosphate in the cytosol. phosphoribosylglycinamide synthetase (EC 6.3.4.13), encoded by 6666666.58910.peg.25 [g397].
- 10-Formyltetrahydrofolate + N1-(5-Phospho-D-ribosyl)glycinamide => N2-Formyl-N1-(5-phospho-D-ribosyl)glycinamide + H+ + 5,6,7,8-Tetrahydrofolate in the cytosol. phosphoribosylglycinamide formyltransferase, irreversible (EC 2.1.2.2), encoded by 6666666.58910.peg.17 [g231].
Subsystem: Purine synthesis

- S-Aminomethyldihydrolipoylprotein + 5,6,7,8-Tetrahydrofolate => Dihydrolipolprotein + 5,10-Methylenetetrahydrofolate + Ammonium in the cytosol. glycine cleavage complex (EC 2.1.2.10), encoded by 6666666.58910.peg.1176 [g232].
Subsystem: One carbon pool by folate

- ATP + Ammonium + Undecaprenyl-diphospho-N-acetylmuramoyl-(N-acetylglucosamine)-L-ala-D-glu-meso-2,6-diaminopimeloyl-D-ala-D-ala => ADP + H+ + phosphate + Undecaprenyl-diphospho-N-acetylmuramoyl-(N-acetylglucosamine)-L-alanyl-D-glutaminyl-meso-2,6-diaminopimeloyl-D-alanyl-D-alanine in the cytosol. glutamine synthetase (uaagmda) (EC 6.3.1.2), encoded by 6666666.58910.peg.1409 [g245] or 6666666.58910.peg.1658 [g244].
Subsystem: Peptidoglycan biosynthesis

- 4-Aminobutanoate [cytosol] + L-glutamate(1-) [extracellular] <=> 4-Aminobutanoate [extracellular] + L-glutamate(1-) [cytosol]. 4-aminobutyrate/glutamate antiport, encoded by 6666666.58910.peg.1233 [g248].
Subsystem: Putative Transporters

- glyoxylate + H2O + NAD+ => 2 H+ + NADH + oxalate(2-) in the cytosol. glyoxylate oxidase (EC 1.2.3.5), encoded by 6666666.58910.peg.830 [g13].
Subsystem: Glyoxylate and dicarboxylate metabolism

- Glycylphenylalanine + H2O <=> Glycine + L-phenylalanine in the cytosol. hydrolysis of glycylphenylalanine (EC 3.4.11.2, 3.4.13), encoded by 6666666.58910.peg.1230 [g59] or 6666666.58910.peg.106 [g60].
Subsystem: Alternate Carbon and Nitrogen source, Dipeptide Metabolism

- Guanosine + H2O => Guanine + D-ribose in the cytosol. Guanosine ribohydrolase (EC 3.2.2.1), encoded by 6666666.58910.peg.969 [g41] or 6666666.58910.peg.1069 [g42] or 6666666.58910.peg.1364 [g43].
- ATP + IDP(3-) <=> ADP + ITP(3-) in the cytosol. nucleoside-diphosphate kinase (ATP:IDP) (EC 2.7.4.6), no gene assigned.
Subsystem: Purine metabolism

- all-trans-Hexaprenyl diphosphate + Isopentenyl diphosphate => all-trans-Heptaprenyl diphosphate + Diphosphate in the cytosol. trans-hexaprenyltranstransferase (EC 2.5.1.30), no gene assigned.
Subsystem: Teichoic acid biosynthesis

- 3-hydroxy-2-methylpropanoate + NAD+ => 2-methyl-3-oxopropanoate + H+ + NADH in the cytosol. 3 hydroxyisobutyrate dehydrogenase (EC 1.1.1.31), encoded by 6666666.58910.peg.1598 [g268].
- 2-Oxoglutarate + L-Histidinol phosphate <=> L-glutamate(1-) + 3-(Imidazol-4-yl)-2-oxopropyl phosphate in the cytosol. Histidinol-phosphate aminotransferase (EC 2.6.1.9), encoded by 6666666.58910.peg.1391 [g277].
Subsystem: Amino acids and related molecules

- H+ [extracellular] + potassium [cytosol] <=> H+ [cytosol] + potassium [extracellular]. potassium proton antiporter, encoded by 6666666.58910.peg.1688 [g300] or 6666666.58910.peg.1687 [g301].
Subsystem: Channel-type facilitator

- L-2-Amino-6-oxopimelate => H2O + H+ + 2,3,4,5-Tetrahydrodipicolinate in the cytosol. L-2-Amino-6-oxopimelate conversion to 2,3,4,5-Tetrahydrodipicolinate (spontaneous), no gene assigned.
Subsystem: Lysine metabolism

- L-Arogenate + Oxaloacetate <=> L-aspartate(1-) + Prephenate in the cytosol. L-arogenate:2-oxoglutarate aminotransferase (EC 2.6.1.57), encoded by 6666666.58910.peg.439 [g108].
Subsystem: Phenylalanine metabolism

- ATP [cytosol] + H2O [cytosol] + L-lysinium(1+) [extracellular] => ADP [cytosol] + H+ [cytosol] + L-lysinium(1+) [cytosol] + phosphate [cytosol]. L-lysine transport via ABC system (EC 3.6.3.21), encoded by 6666666.58910.peg.53 [g314].
- ATP [cytosol] + H2O [cytosol] + Raffinose [extracellular] => ADP [cytosol] + H+ [cytosol] + phosphate [cytosol] + Raffinose [cytosol]. raffinose transport via ABC system (import), no gene assigned.
Subsystem: ATP-driven transport

- L-Arogenate + NAD+ <=> CO2 + NADH + L-tyrosine in the cytosol. Arogenate dehydrogenase (NAD+) (EC 1.3.1.43), encoded by 6666666.58910.peg.1473 [g315].
- L-Arogenate + NADP+ <=> CO2 + NADPH + L-tyrosine in the cytosol. Arogenate dehydrogenase (NADP+) (EC 1.3.1.78), encoded by 6666666.58910.peg.1473 [g315].
Subsystem: Tyrosine metabolism

- dTTP + NAD+ => dTDP + H+ + NADP+ in the cytosol. NAD kinase (dTTP) (EC 2.7.1.23), encoded by 6666666.58910.peg.1689 [g350].
Subsystem: Nucleotides and nucleic acids

- ATP + Deamino-NAD+ + L-glutamine + H2O => AMP + L-glutamate(1-) + H+ + NAD+ + Diphosphate in the cytosol. NAD synthase (glutamine-hydrolysing) (EC 6.3.5.1), encoded by 6666666.58910.peg.1584 [g351].
- NAD+ + NADPH <=> NADH + NADP+ in the cytosol. NAD(P) transhydrogenase (B-specific) (EC 1.6.1.1), encoded by 6666666.58910.peg.1910 [g443] or 6666666.58910.peg.1909 [g444] or 6666666.58910.peg.1908 [g445].
Subsystem: NAD Metabolism

- H+ + Nicotinate + 5-Phospho-alpha-D-ribose 1-diphosphate => Nicotinate D-ribonucleotide + Diphosphate in the cytosol. NAPRTase (EC 6.3.4.21), encoded by 6666666.58910.peg.406 [g352].
Subsystem: Nicotinate and nicotinamide metabolism

- ATP [cytosol] + H2O [cytosol] + Ornithine [extracellular] => ADP [cytosol] + H+ [cytosol] + Ornithine [cytosol] + phosphate [cytosol]. ornithine transport via ABC system (EC 3.6.3.21), encoded by 6666666.58910.peg.53 [g314].
Subsystem: ORN transport

- Orotate + 5-Phospho-alpha-D-ribose 1-diphosphate => Orotidine 5'-phosphate + Diphosphate in the cytosol. Orotidine-5'-phosphate pyrophosphate phosphoribosyltransferase (EC 2.4.2.10), encoded by 6666666.58910.peg.1863 [g366].
- dTTP + Uridine => dTDP + H+ + UMP in the cytosol. uridine kinase (dTTP:Uridine) (EC 2.7.1.48), no gene assigned.
Subsystem: Pyrimidine synthesis

- D-4'-Phosphopantothenate + ATP + L-cysteine => N-((R)-4-Phosphopantothenoyl)-L-cysteine + AMP + H+ + Diphosphate in the cytosol. phosphopantothenate-cysteine ligase (EC 3.1.3.4), encoded by 6666666.58910.peg.78 [g394].
Subsystem: CoA Biosynthesis

- ATP + Lipoate <=> lipoyl-AMP(1-) + Diphosphate in the cytosol. RE1944 (EC 2.3.1.65), encoded by 6666666.58910.peg.1181 [g420].
Subsystem: LIPOATE METABOLISM

- Phosphoenolpyruvate [cytosol] + D-glucitol [extracellular] => pyruvate [cytosol] + D-Sorbitol 6-phosphate [cytosol]. D sorbitol transport via PEPPyr PTS, encoded by 6666666.58910.peg.478 [g24].
Subsystem: PEP-dependent transporter

- Hydrogen peroxide + Reduced thioredoxin => 2 H2O + Oxidized thioredoxin in the cytosol. hydrogen peroxide reductase (thioredoxin) (EC 1.11.1.7), encoded by 6666666.58910.peg.1171 [g447].
Subsystem: Cofactor and Prosthetic Group Metabolism

- H+ + NADPH + Oxidized thioredoxin <=> NADP+ + Reduced thioredoxin in the cytosol. Thioredoxin reductase (EC 1.8.1.9), encoded by 6666666.58910.peg.735 [g460].
Subsystem: Sulfur metabolism

- C-(3-Indolyl)-glycerol 3-phosphate <=> Glyceraldehyde 3-phosphate + Indole in the cytosol. (1S,2R)-1-C-(indol-3-yl)glycerol 3-phosphate (EC 4.2.1.20), encoded by 6666666.58910.peg.1772 [g281] and 473819.7.peg.1730 [g461].
- Indole + L-serine <=> H2O + L-tryptophan in the cytosol. Tryptophan synthase (indole), reversible (EC 4.2.1.20), encoded by 6666666.58910.peg.1772 [g281] and 473819.7.peg.1730 [g461].
Subsystem: Tryptophan metabolism

- UDP-N-acetyl-alpha-D-glucosamine(2-) <=> UDP-N-acetyl-D-galactosamine(2-) in the cytosol. UDP-N-acetylglucosamine 4-epimerase (EC 5.1.3.7), encoded by 6666666.58910.peg.210 [g464].
Subsystem: Aminosugars metabolism